EMBL GEMs Xanthomonas massiliensis SN8: Pentose phosphate pathway
Organism: Xanthomonas massiliensis SN8
11 reactions and 10 genes.
The model file names no subsystems; reactions are grouped by the subsystem or pathway that their identifiers have in BiGG, VMH, KEGG or MetaCyc, so a group may be only a fragment of its pathway.

1. Glucose 6-phosphate dehydrogenase (G6PDH2r), EC 1.1.1.49
   D-Glucose 6-phosphate + NADP+ <-> 6-phospho-D-glucono-1,5-lactone + H+ + NADPH  (cytosol)
   Genes: WP_066096168.1

2. 6-phosphogluconolactonase (PGL), EC 3.1.1.31
   6-phospho-D-glucono-1,5-lactone + H2O -> 6-Phospho-D-gluconate + H+  (cytosol)
   Genes: WP_066096171.1 or WP_066098361.1

3. 6-phosphogluconate dehydratase (EDD), EC 4.2.1.12
   6-Phospho-D-gluconate -> 2-Dehydro-3-deoxy-D-gluconate 6-phosphate + H2O  (cytosol)
   Genes: WP_066096174.1

4. 2-dehydro-3-deoxy-phosphogluconate aldolase (EDA), EC 4.1.2.55
   2-Dehydro-3-deoxy-D-gluconate 6-phosphate -> Glyceraldehyde 3-phosphate + Pyruvate  (cytosol)
   Genes: WP_066096178.1

5. Transaldolase (TALA), EC 2.2.1.2
   Glyceraldehyde 3-phosphate + Sedoheptulose 7-phosphate <-> D-Erythrose 4-phosphate + D-Fructose 6-phosphate  (cytosol)
   Genes: WP_066097744.1

6. Transketolase (TKT2), EC 2.2.1.1
   D-Erythrose 4-phosphate + D-Xylulose 5-phosphate <-> D-Fructose 6-phosphate + Glyceraldehyde 3-phosphate  (cytosol)
   Genes: WP_066094285.1

7. Transketolase (TKT1), EC 2.2.1.1
   Alpha-D-Ribose 5-phosphate + D-Xylulose 5-phosphate <-> Glyceraldehyde 3-phosphate + Sedoheptulose 7-phosphate  (cytosol)
   Genes: WP_066094285.1

8. Glucose 6 phosphate isomerase (G6PI), EC 5.3.1.9
   D-Glucose 6-phosphate <-> Beta D glucose 6 phosphate  (cytosol)
   Genes: WP_066095735.1

9. Beta-D-Glucose-6-phosphate NADP+ 1-oxoreductase (G6PBDH), EC 1.1.1.49
   NADP+ + Beta D glucose 6 phosphate -> 6-phospho-D-glucono-1,5-lactone + H+ + NADPH  (cytosol)
   Genes: WP_066096168.1

10. Ribose-5-phosphate isomerase (RPI), EC 5.3.1.6
   Alpha-D-Ribose 5-phosphate <-> D-Ribulose 5-phosphate  (cytosol)
   Genes: WP_066094171.1

11. Ribulose 5-phosphate 3-epimerase (RPE), EC 5.1.3.1
   D-Ribulose 5-phosphate <-> D-Xylulose 5-phosphate  (cytosol)
   Genes: WP_066098365.1

Genes: WP_066096178.1, WP_066096174.1, WP_066096168.1, WP_066095735.1, WP_066096171.1, WP_066098361.1, WP_066098365.1, WP_066094171.1, WP_066097744.1, WP_066094285.1